Oxidative Phosphorylation in Saccharomyces cerevisiae S288C
Subsystem of Results_151006_Aerobic_0.25_iMM904_NADcorrected_1127_FTHFLm_g_m_n_c (tlawrence3/Tasmanian-Devil), a genome-scale metabolic model of Saccharomyces cerevisiae S288C. It holds 5 reactions and 14 genes.
The model file names no subsystems; reactions are grouped by the subsystem or pathway that their identifiers have in BiGG, VMH, KEGG or MetaCyc, so a group may be only a fragment of its pathway.

- Formate [cytosol] + Ubiquinone_6 [mitochondrion] -> CO2 [cytosol] + Ubiquinol_6 [mitochondrion]. Formate  dehydrogenase  cytosolicmitochondrial (EC 1.2.2.1), no gene assigned.
- Ubiquinone_6 -> Ubiquinol_6 in the mitochondrion. NADH dehydrogenase  cytosolicmitochondrial (EC 1.6.99.3), encoded by NDE1 or NDE2.
- Ubiquinone_6 -> Ubiquinol_6 in the mitochondrion. NADH dehydrogenase  mitochondrial (EC 1.6.99.3), encoded by NDI1 or ACP1.
- Ubiquinone_6 <-> Ubiquinol_6 in the mitochondrion. Succinate dehydrogenase  ubiquinone 6   mitochondrial (EC 1.3.5.1), encoded by (SDH4 and SDH3 and SDH1 and SDH2) or (SDH3 and SDH1 and SDH2 and SHH4) or (SDH4 and SDH1 and SDH2 and SHH3) or (SDH4 and SDH9 and SDH3 and SDH2).
- Oxidized_thioredoxin -> Reduced_thioredoxin in the cytosol. Thioredoxin reductase (NADPH) (EC 1.6.4.5, 1.8.1.9), encoded by (TRR1 and TRR1) or TRX1 or (TRR1 and TRX2).

Genes: NDE1, NDE2, NDI1, ACP1, SDH4, SDH3, SDH1, SDH2, SHH4, SHH3, SDH9, TRR1, TRX1, TRX2